Nitrogen metabolism in an organism or community that the file does not name
Subsystem of lane122s000534_megahit (franciscozorrilla/soil_auxo), a genome-scale metabolic model of an organism or community that the file does not name. It holds 7 reactions and 5 genes.
The model file names no subsystems; reactions are grouped by the subsystem or pathway that their identifiers have in BiGG, VMH, KEGG or MetaCyc, so a group may be only a fragment of its pathway.

1. Agmatine deaminase (AGMDA), EC 3.5.3.12
   Agmatine + H2O -> N-Carbamoylputrescine + Ammonium  (cytosol)

2. N-carbamoylputrescine amidohydrolase (CBPAH)
   N-Carbamoylputrescine + 2 H2O + H+ -> Bicarbonate + Ammonium + Putrescine  (cytosol)
   Genes: k141_38_flag_0_multi_320_9584_len_92343_27

3. Allantoinase (ALLTN), EC 3.5.2.5
   Allantoin + H2O -> Allantoate + H+  (cytosol)
   Genes: k141_39_flag_1_multi_288_0000_len_258057_170

4. Glycine cleavage system, cytosol (GLYCL_2), EC 1.4.4.2, 1.8.1.4, 2.1.2.10
   CO2 + 5,10-Methylenetetrahydrofolate + NADH + Ammonium -> Glycine + NAD+ + 5,6,7,8-Tetrahydrofolate  (cytosol)
   Genes: k141_13_flag_1_multi_266_9733_len_119859_87

5. Nitric oxide dioxygenase (NODOx), EC 1.14.12.17
   NADH + 2 Nitric oxide + 2 O2 -> H+ + NAD+ + 2 Nitrate  (cytosol)
   Genes: k141_37_flag_1_multi_297_0000_len_35654_34

6. Nitric oxide dioxygenase (NODOy), EC 1.14.12.17
   NADPH + 2 Nitric oxide + 2 O2 -> H+ + NADP+ + 2 Nitrate  (cytosol)
   Genes: k141_37_flag_1_multi_297_0000_len_35654_34

7. Ureidoglycolate hydrolase (UGLYCH), EC 3.5.1.116, 3.5.3.19
   H2O + 2 H+ + (-)-Ureidoglycolate -> CO2 + Glyoxylate + 2 Ammonium  (cytosol)
   Genes: k141_4_flag_0_multi_276_9794_len_161138_13